# Microbial metabolism in diverse environments - Achromobacter sp. ES-001 (part 1 of 3)
KEGG pathway acha01120
Organism: Achromobacter sp. ES-001 (Prokaryotes > Bacteria > Betaproteobacteria > Achromobacter)
Derived from the reference map by orthology, which does not show that the pathway is active here.
Class: Pathway map

Methylcitrate cycle (module M00982, complete in this genome):
Step 1: Oxaloacetate + Propanoyl-CoA <=> 2-Methylcitrate. 2-Methylcitrate + CoA <=> Propanoyl-CoA + Oxaloacetate + H2O (R00931, EC 2.3.3.5). Catalysed by 2-methylcitrate synthase: prpC (KYT87_06895).
Step 2: 2-Methylcitrate <=> 2-Methyl-trans-aconitate. 2-Methylcitrate <=> 2-Methyl-trans-aconitate + H2O (R11263, EC 4.2.1.117). Catalysed by 2-methylcitrate dehydratase (2-methyl-trans-aconitate forming): acnD (KYT87_25825).
Step 3: 2-Methyl-trans-aconitate <=> (Z)-But-2-ene-1,2,3-tricarboxylate (R11264, EC 5.3.3.-). Catalysed by 2-methylaconitate isomerase: prpF (KYT87_25830).
Alternative to steps 2-3: 2-Methylcitrate <=> (Z)-But-2-ene-1,2,3-tricarboxylate. 2-Methylcitrate <=> (Z)-But-2-ene-1,2,3-tricarboxylate + H2O (R04424, EC 4.2.1.79). Catalysed by 2-methylcitrate dehydratase: KYT87_06890.
Step 4: (Z)-But-2-ene-1,2,3-tricarboxylate <=> (2S,3R)-3-Hydroxybutane-1,2,3-tricarboxylate. (2S,3R)-3-Hydroxybutane-1,2,3-tricarboxylate <=> (Z)-But-2-ene-1,2,3-tricarboxylate + H2O (R04425, EC 4.2.1.99). Catalysed by aconitate hydratase 2 / 2-methylisocitrate dehydratase: acnB (KYT87_18610); aconitate hydratase A / 2-methylisocitrate dehydratase: acnA (KYT87_18635), acnA (KYT87_23695).
Step 5: (2S,3R)-3-Hydroxybutane-1,2,3-tricarboxylate <=> Succinate. (2S,3R)-3-Hydroxybutane-1,2,3-tricarboxylate <=> Pyruvate + Succinate (R00409, EC 4.1.3.30). Catalysed by isocitrate/methylisocitrate lyase: aceA (KYT87_18330); methylisocitrate lyase: prpB (KYT87_06900).
Step 6: Succinate <=> Fumarate. Quinone + Succinate <=> Hydroquinone + Fumarate (R02164, EC 1.3.5.1). Catalysed by succinate dehydrogenase flavoprotein subunit: sdhA (KYT87_06925); succinate dehydrogenase iron-sulfur subunit: KYT87_06930; succinate dehydrogenase cytochrome b subunit: sdhC (KYT87_06915); succinate dehydrogenase membrane anchor subunit: sdhD (KYT87_06920).
Step 7: Fumarate <=> (S)-Malate. (S)-Malate <=> Fumarate + H2O (R01082, EC 4.2.1.2). Catalysed by fumarate hydratase, class I: KYT87_03930; fumarate hydratase, class II: fumC (KYT87_04090).
Step 8: (S)-Malate <=> Oxaloacetate. (S)-Malate + NAD+ <=> Oxaloacetate + NADH + H+ (R00342, EC 1.1.1.37). Catalysed by malate dehydrogenase: KYT87_06905.

Ectoine biosynthesis, aspartate => ectoine (module M00033, complete in this genome):
Step 1: L-Aspartate <=> 4-Phospho-L-aspartate. ATP + L-Aspartate <=> ADP + 4-Phospho-L-aspartate (R00480, EC 2.7.2.4). Catalysed by aspartate kinase: KYT87_19150.
Step 2: 4-Phospho-L-aspartate <=> L-Aspartate 4-semialdehyde. L-Aspartate 4-semialdehyde + Orthophosphate + NADP+ <=> 4-Phospho-L-aspartate + NADPH + H+ (R02291, EC 1.2.1.11). Catalysed by aspartate-semialdehyde dehydrogenase: asd (KYT87_09730).
Step 3: L-Aspartate 4-semialdehyde <=> L-2,4-Diaminobutanoate. L-Glutamate + L-Aspartate 4-semialdehyde <=> 2-Oxoglutarate + L-2,4-Diaminobutanoate (R06977, EC 2.6.1.76). Catalysed by diaminobutyrate-2-oxoglutarate transaminase: ectB (KYT87_08960).
Step 4: L-2,4-Diaminobutanoate <=> N(gamma)-Acetyldiaminobutyrate. L-2,4-Diaminobutanoate + Acetyl-CoA <=> N(gamma)-Acetyldiaminobutyrate + CoA (R06978, EC 2.3.1.178). Catalysed by L-2,4-diaminobutyric acid acetyltransferase: ectA (KYT87_08955).
Step 5: N(gamma)-Acetyldiaminobutyrate <=> Ectoine. N(gamma)-Acetyldiaminobutyrate <=> H2O + Ectoine (R06979, EC 4.2.1.108). Catalysed by L-ectoine synthase: KYT87_08965.

Pentose phosphate pathway, non-oxidative phase, fructose-6P => ribose-5P (module M00007, complete in this genome):
Step 1: D-Fructose 6-phosphate + D-Glyceraldehyde 3-phosphate <=> D-Erythrose 4-phosphate + D-Xylulose 5-phosphate (R01067, EC 2.2.1.1). Catalysed by transketolase: KYT87_20935, KYT87_20940, tkt (KYT87_22880).
Step 2: D-Erythrose 4-phosphate + D-Fructose 6-phosphate <=> Sedoheptulose 7-phosphate + D-Glyceraldehyde 3-phosphate. Sedoheptulose 7-phosphate + D-Glyceraldehyde 3-phosphate <=> D-Erythrose 4-phosphate + D-Fructose 6-phosphate (R08575, EC 2.2.1.2). Catalysed by transaldolase: tal (KYT87_22305).
Step 3: Sedoheptulose 7-phosphate + D-Glyceraldehyde 3-phosphate <=> D-Ribose 5-phosphate + D-Xylulose 5-phosphate (R01641, EC 2.2.1.1). Catalysed by transketolase: KYT87_20935, KYT87_20940, tkt.
Step 4: D-Xylulose 5-phosphate <=> D-Ribulose 5-phosphate. D-Ribulose 5-phosphate <=> D-Xylulose 5-phosphate (R01529, EC 5.1.3.1). Catalysed by ribulose-phosphate 3-epimerase: rpe (KYT87_01665).
Step 5: D-Ribulose 5-phosphate <=> D-Ribose 5-phosphate. D-Ribose 5-phosphate <=> D-Ribulose 5-phosphate (R01056, EC 5.3.1.6). Catalysed by ribose 5-phosphate isomerase A: rpiA (KYT87_08615).

Catechol ortho-cleavage, catechol => 3-oxoadipate (module M00568, complete in this genome):
Step 1: Catechol <=> cis,cis-Muconate. Catechol + Oxygen <=> cis,cis-Muconate (R00817, EC 1.13.11.1). Catalysed by catechol 1,2-dioxygenase: catA (KYT87_16035).
Step 2: cis,cis-Muconate <=> (S)-5-Oxo-2,5-dihydrofuran-2-acetate (R06989, EC 5.5.1.1). Catalysed by muconate cycloisomerase: KYT87_16040.
Step 3: (S)-5-Oxo-2,5-dihydrofuran-2-acetate <=> 2-Oxo-2,3-dihydrofuran-5-acetate (R06990, EC 5.3.3.4). Catalysed by muconolactone D-isomerase: catC (KYT87_26880).
Step 4: 2-Oxo-2,3-dihydrofuran-5-acetate <=> 3-Oxoadipate. 2-Oxo-2,3-dihydrofuran-5-acetate + H2O <=> 3-Oxoadipate (R02991, EC 3.1.1.24). Catalysed by 3-oxoadipate enol-lactonase: pcaD (KYT87_26890).

Dissimilatory nitrate reduction, nitrate => ammonia (module M00530, complete in this genome):
Step 1: Nitrate => Nitrite. Nitrite + Acceptor + H2O <=> Nitrate + Reduced acceptor (R00798, EC 1.7.99.-). Catalysed by nitrate reductase / nitrite oxidoreductase, alpha subunit: KYT87_15515; nitrate reductase / nitrite oxidoreductase, beta subunit: narH (KYT87_15510); nitrate reductase gamma subunit: narI (KYT87_15500); nitrate reductase (cytochrome): napA (KYT87_10565); nitrate reductase (cytochrome), electron transfer subunit: KYT87_10560. Alternatively: Nitrate + Hydroquinone <=> Nitrite + Quinone + H2O (R09497, EC 1.7.5.1). Catalysed by nitrate reductase / nitrite oxidoreductase, alpha subunit: KYT87_15515; nitrate reductase / nitrite oxidoreductase, beta subunit: narH; nitrate reductase gamma subunit: narI. Alternatively: 2 Ferrocytochrome + Nitrate <=> 2 Ferricytochrome + Nitrite + H2O (R03071, EC 1.9.6.1). Catalysed by nitrate reductase (cytochrome): napA.
Step 2: Nitrite <=> Ammonia. Ammonia + 3 NAD+ + 2 H2O <=> Nitrite + 3 NADH + 3 H+ (R00787, EC 1.7.1.15). Catalysed by nitrite reductase (NADH) large subunit: nirB (KYT87_16365); nitrite reductase (NADH) small subunit: nirD (KYT87_16370).

Phosphate acetyltransferase-acetate kinase pathway, acetyl-CoA => acetate (module M00579, complete in this genome):
Step 1: Acetyl-CoA <=> Acetyl phosphate. Acetyl-CoA + Orthophosphate <=> CoA + Acetyl phosphate (R00230, EC 2.3.1.8). Catalysed by phosphate acetyltransferase: KYT87_11845, KYT87_22845.
Step 2: Acetyl phosphate <=> Acetate. ATP + Acetate <=> ADP + Acetyl phosphate (R00315, EC 2.7.2.1). Catalysed by acetate kinase: KYT87_22850.

Reductive pentose phosphate cycle (Calvin cycle) (module M00165, partly present):
Step 1: CO2 + D-Ribulose 1,5-bisphosphate <=> 3-Phospho-D-glycerate. Reaction R00024. No gene is listed for this step.
Step 2: 3-Phospho-D-glycerate <=> 3-Phospho-D-glyceroyl phosphate. ATP + 3-Phospho-D-glycerate <=> ADP + 3-Phospho-D-glyceroyl phosphate (R01512, EC 2.7.2.3). Catalysed by phosphoglycerate kinase: KYT87_22870.
Step 3: 3-Phospho-D-glyceroyl phosphate <=> D-Glyceraldehyde 3-phosphate. D-Glyceraldehyde 3-phosphate + Orthophosphate + NAD+ <=> 3-Phospho-D-glyceroyl phosphate + NADH + H+ (R01061, EC 1.2.1.12). Catalysed by glyceraldehyde 3-phosphate dehydrogenase (phosphorylating): gap (KYT87_22875).
Step 4: D-Glyceraldehyde 3-phosphate <=> Glycerone phosphate (R01015, EC 5.3.1.1). Catalysed by triosephosphate isomerase (TIM): tpiA (KYT87_05815).
Step 5: D-Glyceraldehyde 3-phosphate + Glycerone phosphate <=> D-Fructose 1,6-bisphosphate. D-Fructose 1,6-bisphosphate <=> Glycerone phosphate + D-Glyceraldehyde 3-phosphate (R01068, EC 4.1.2.13). Catalysed by fructose-bisphosphate aldolase, class II: fba (KYT87_22650).
Step 6: D-Fructose 1,6-bisphosphate <=> D-Fructose 6-phosphate. D-Fructose 1,6-bisphosphate + H2O <=> D-Fructose 6-phosphate + Orthophosphate (R00762, EC 3.1.3.11). Catalysed by fructose-1,6-bisphosphatase I: KYT87_08135.
Step 7: D-Fructose 6-phosphate + D-Glyceraldehyde 3-phosphate <=> D-Erythrose 4-phosphate + D-Xylulose 5-phosphate. Reaction R01067 (KYT87_20935, KYT87_20940, tkt), as in step 1 of module M00007.
Step 8: D-Erythrose 4-phosphate + Glycerone phosphate <=> Sedoheptulose 1,7-bisphosphate. Sedoheptulose 1,7-bisphosphate <=> Glycerone phosphate + D-Erythrose 4-phosphate (R01829, EC 4.1.2.13). Catalysed by fructose-bisphosphate aldolase, class II: fba.
Step 9: From the product of step 7: D-Erythrose 4-phosphate + D-Fructose 6-phosphate <=> Sedoheptulose 7-phosphate + D-Glyceraldehyde 3-phosphate. Reaction R08575 (tal), as in step 2 of module M00007.
Step 10: From the product of step 8: Sedoheptulose 1,7-bisphosphate <=> Sedoheptulose 7-phosphate. Reaction R01845. No gene is listed for this step.
Step 11: Sedoheptulose 7-phosphate + D-Glyceraldehyde 3-phosphate <=> D-Ribose 5-phosphate + D-Xylulose 5-phosphate. Reaction R01641 (KYT87_20935, KYT87_20940, tkt), as in step 3 of module M00007.
Step 12: D-Ribose 5-phosphate <=> D-Ribulose 5-phosphate. Reaction R01056 (rpiA), as in step 5 of module M00007.
Step 13: From the product of step 11: D-Xylulose 5-phosphate <=> D-Ribulose 5-phosphate. Reaction R01529 (rpe), as in step 4 of module M00007.
Step 14: D-Ribulose 5-phosphate <=> D-Ribulose 1,5-bisphosphate. Reaction R01523. No gene is listed for this step.

Reductive citrate cycle (Arnon-Buchanan cycle) (module M00173, partly present):
Step 1: Acetyl-CoA <=> Pyruvate. Reaction R01196 or R10866. No gene is listed for this step.
Step 2: Pyruvate <=> Phosphoenolpyruvate. ATP + Pyruvate + H2O <=> AMP + Phosphoenolpyruvate + Orthophosphate (R00199, EC 2.7.9.2). Catalysed by pyruvate, water dikinase: ppsA (KYT87_11605).
Step 3: Phosphoenolpyruvate <=> Oxaloacetate. Orthophosphate + Oxaloacetate <=> H2O + Phosphoenolpyruvate + CO2 (R00345, EC 4.1.1.31). Catalysed by phosphoenolpyruvate carboxylase: ppc (KYT87_26845).
Step 4: Oxaloacetate <=> (S)-Malate. Reaction R00342 (KYT87_06905), as in step 8 of module M00982.
Step 5: (S)-Malate <=> Fumarate. Reaction R01082 (KYT87_03930, fumC), as in step 7 of module M00982.
Step 6: Fumarate <=> Succinate. Reaction R02164 (sdhA, KYT87_06930, sdhC, sdhD), as in step 6 of module M00982.
Step 7: Succinate <=> Succinyl-CoA. ATP + Succinate + CoA <=> ADP + Orthophosphate + Succinyl-CoA (R00405, EC 6.2.1.5). Catalysed by succinyl-CoA synthetase alpha subunit: sucD (KYT87_08005); succinyl-CoA synthetase beta subunit: sucC (KYT87_08000).
Step 8: Succinyl-CoA <=> 2-Oxoglutarate. Reaction R01197. No gene is listed for this step.
Step 9: 2-Oxoglutarate <=> Isocitrate. Isocitrate + NADP+ <=> 2-Oxoglutarate + CO2 + NADPH + H+ (R00267, EC 1.1.1.42). Catalysed by isocitrate dehydrogenase: icd (KYT87_05465), KYT87_14950.
Step 10: Isocitrate <=> cis-Aconitate. Isocitrate <=> cis-Aconitate + H2O (R01900, EC 4.2.1.3). Catalysed by aconitate hydratase 2 / 2-methylisocitrate dehydratase: acnB; aconitate hydratase A / 2-methylisocitrate dehydratase: acnA.
Step 11: cis-Aconitate <=> Citrate. Citrate <=> cis-Aconitate + H2O (R01325, EC 4.2.1.3). Catalysed by aconitate hydratase 2 / 2-methylisocitrate dehydratase: acnB; aconitate hydratase A / 2-methylisocitrate dehydratase: acnA.
Step 12: Citrate <=> (3S)-Citryl-CoA. Reaction R01322. No gene is listed for this step.
Step 13: (3S)-Citryl-CoA <=> Oxaloacetate + Acetyl-CoA. Reaction R00354. No gene is listed for this step.

Pentose phosphate pathway (Pentose phosphate cycle) (module M00004, partly present):
Step 1: beta-D-Glucose 6-phosphate <=> D-Glucono-1,5-lactone 6-phosphate. Reaction R02736 or R10907. No gene is listed for this step.
Step 2: D-Glucono-1,5-lactone 6-phosphate <=> 6-Phospho-D-gluconate. D-Glucono-1,5-lactone 6-phosphate + H2O <=> 6-Phospho-D-gluconate (R02035, EC 3.1.1.31). Catalysed by 6-phosphogluconolactonase: KYT87_18150, KYT87_23705.
Step 3: 6-Phospho-D-gluconate <=> D-Ribulose 5-phosphate. Reaction R01528 or R10221. No gene is listed for this step.
Step 4: D-Ribulose 5-phosphate <=> D-Xylulose 5-phosphate. Reaction R01529 (rpe), as in step 4 of module M00007.
Step 5: From the product of step 3: D-Ribulose 5-phosphate <=> D-Ribose 5-phosphate. Reaction R01056 (rpiA), as in step 5 of module M00007.
Step 6: D-Ribose 5-phosphate + D-Xylulose 5-phosphate <=> Sedoheptulose 7-phosphate + D-Glyceraldehyde 3-phosphate. Reaction R01641 (KYT87_20935, KYT87_20940, tkt), as in step 3 of module M00007.
Step 7: Sedoheptulose 7-phosphate + D-Glyceraldehyde 3-phosphate <=> D-Erythrose 4-phosphate + D-Fructose 6-phosphate. Reaction R08575 (tal), as in step 2 of module M00007.
Step 8: D-Erythrose 4-phosphate + D-Xylulose 5-phosphate <=> D-Fructose 6-phosphate + D-Glyceraldehyde 3-phosphate. Reaction R01067 (KYT87_20935, KYT87_20940, tkt), as in step 1 of module M00007.
Step 9: D-Fructose 6-phosphate <=> alpha-D-Glucose 6-phosphate. alpha-D-Glucose 6-phosphate <=> D-Fructose 6-phosphate (R13199, EC 5.3.1.9). Catalysed by glucose-6-phosphate isomerase: pgi (KYT87_18835), pgi (KYT87_25250), pgi (KYT87_28845).
Step 10: alpha-D-Glucose 6-phosphate <=> beta-D-Glucose 6-phosphate (R02739, EC 5.3.1.9). Catalysed by glucose-6-phosphate isomerase: pgi.

Phenylacetate degradation, phenylaxetate => acetyl-CoA/succinyl-CoA (module M00878, partly present):
Step 1: Phenylacetic acid <=> Phenylacetyl-CoA. ATP + Phenylacetic acid + CoA <=> AMP + Diphosphate + Phenylacetyl-CoA (R02539, EC 6.2.1.30). Catalysed by phenylacetate-CoA ligase: paaF (KYT87_07545).
Step 2: Phenylacetyl-CoA <=> 2-(1,2-Epoxy-1,2-dihydrophenyl)acetyl-CoA. Phenylacetyl-CoA + Oxygen + NADPH + H+ <=> 2-(1,2-Epoxy-1,2-dihydrophenyl)acetyl-CoA + H2O + NADP+ (R09838, EC 1.14.13.149). Catalysed by ring-1,2-phenylacetyl-CoA epoxidase subunit PaaA: paaA (KYT87_07505); ring-1,2-phenylacetyl-CoA epoxidase subunit PaaB: paaB (KYT87_07510); ring-1,2-phenylacetyl-CoA epoxidase subunit PaaC: paaC (KYT87_07515); ring-1,2-phenylacetyl-CoA epoxidase subunit PaaD: paaJ (KYT87_07520); ring-1,2-phenylacetyl-CoA epoxidase subunit PaaE: paaK (KYT87_07525).
Step 3: 2-(1,2-Epoxy-1,2-dihydrophenyl)acetyl-CoA <=> 2-Oxepin-2(3H)-ylideneacetyl-CoA (R09837, EC 5.3.3.18). Catalysed by 2-(1,2-epoxy-1,2-dihydrophenyl)acetyl-CoA isomerase: paaG (KYT87_04010), paaG (KYT87_07535).
Step 4: 2-Oxepin-2(3H)-ylideneacetyl-CoA <=> 3-Oxo-5,6-dehydrosuberyl-CoA semialdehyde. Reaction R09836. No gene is listed for this step.
Step 5: 3-Oxo-5,6-dehydrosuberyl-CoA semialdehyde <=> 3-Oxo-5,6-dehydrosuberyl-CoA. Reaction R09820. No gene is listed for this step.
Step 6: 3-Oxo-5,6-dehydrosuberyl-CoA <=> 5-Carboxy-2-pentenoyl-CoA. 3-Oxo-5,6-dehydrosuberyl-CoA + CoA <=> 5-Carboxy-2-pentenoyl-CoA + Acetyl-CoA (R09839, EC 2.3.1.223). Catalysed by 2-(1,2-epoxy-1,2-dihydrophenyl)acetyl-CoA isomerase: paaG.
Step 7: 5-Carboxy-2-pentenoyl-CoA <=> (3S)-3-Hydroxyadipyl-CoA. 5-Carboxy-2-pentenoyl-CoA + H2O <=> (3S)-3-Hydroxyadipyl-CoA (R06942, EC 4.2.1.17). Catalysed by enoyl-CoA hydratase: KYT87_01755; 3-hydroxyacyl-CoA dehydrogenase / enoyl-CoA hydratase / 3-hydroxybutyryl-CoA epimerase: KYT87_18950.
Step 8: (3S)-3-Hydroxyadipyl-CoA <=> 3-Oxoadipyl-CoA. (3S)-3-Hydroxyadipyl-CoA + NAD+ <=> 3-Oxoadipyl-CoA + NADH + H+ (R06941, EC 1.1.1.157, 1.1.1.35). Catalysed by 3-hydroxybutyryl-CoA dehydrogenase: KYT87_01940, KYT87_10585, KYT87_18130, KYT87_26850; 3-hydroxyacyl-CoA dehydrogenase / enoyl-CoA hydratase / 3-hydroxybutyryl-CoA epimerase: KYT87_18950.
Step 9: 3-Oxoadipyl-CoA <=> Succinyl-CoA. Succinyl-CoA + Acetyl-CoA <=> CoA + 3-Oxoadipyl-CoA (R00829, EC 2.3.1.16, 2.3.1.174). Catalysed by acetyl-CoA acyltransferase: KYT87_12430, KYT87_16685, KYT87_18965, KYT87_27270; 3-oxoadipyl-CoA thiolase: pcaF (KYT87_17240).

Formaldehyde assimilation, serine pathway (module M00346, partly present):
Step 1: Glycine <=> L-Serine. 5,10-Methylenetetrahydrofolate + Glycine + H2O <=> Tetrahydrofolate + L-Serine (R00945, EC 2.1.2.1). Catalysed by glycine hydroxymethyltransferase: KYT87_02860, KYT87_05160.
Step 2: L-Serine <=> Hydroxypyruvate. L-Serine + Glyoxylate <=> Hydroxypyruvate + Glycine (R00588, EC 2.6.1.45). Catalysed by alanine-glyoxylate transaminase / serine-glyoxylate transaminase / serine-pyruvate transaminase: KYT87_12705.
Step 3: Hydroxypyruvate <=> D-Glycerate. Reaction R01388. No gene is listed for this step.
Step 4: D-Glycerate <=> 2-Phospho-D-glycerate. D-Glycerate + ATP <=> 2-Phospho-D-glycerate + ADP (R08572, EC 2.7.1.165). Catalysed by glycerate 2-kinase: KYT87_03865.
Step 5: 2-Phospho-D-glycerate <=> Phosphoenolpyruvate. 2-Phospho-D-glycerate <=> Phosphoenolpyruvate + H2O (R00658, EC 4.2.1.11). Catalysed by enolase 1/2/3: eno (KYT87_06835).
Step 6: Phosphoenolpyruvate <=> Oxaloacetate. Reaction R00345 (ppc), as in step 3 of module M00173.
Step 7: Oxaloacetate <=> (S)-Malate. Reaction R00342 (KYT87_06905), as in step 8 of module M00982.
Step 8: (S)-Malate <=> L-Malyl-CoA. Reaction R01256. No gene is listed for this step.
Step 9: L-Malyl-CoA <=> Glyoxylate. Reaction R00473. No gene is listed for this step.
Step 10: Glyoxylate <=> Glycine. Reaction R00588 (KYT87_12705), as in step 2 of module M00346.

Nicotinate degradation, nicotinate => fumarate (module M00622, partly present):
Step 1: Nicotinate <=> 6-Hydroxynicotinate. Nicotinate + H2O + 2 Ferricytochrome <=> 6-Hydroxynicotinate + 2 Ferrocytochrome + 2 H+ (R09473, EC 1.17.2.1). Catalysed by nicotinate dehydrogenase subunit B: KYT87_26355.
Step 2: 6-Hydroxynicotinate <=> 2,5-Dihydroxypyridine. 6-Hydroxynicotinate + NADH + Oxygen + H+ <=> 2,5-Dihydroxypyridine + NAD+ + CO2 + H2O (R08764, EC 1.14.13.114). Catalysed by 6-hydroxynicotinate 3-monooxygenase: KYT87_26330.
Step 3: 2,5-Dihydroxypyridine <=> N-Formylmaleamic acid. 2,5-Dihydroxypyridine + Oxygen <=> N-Formylmaleamic acid (R09125, EC 1.13.11.9). Catalysed by 2,5-dihydroxypyridine 5,6-dioxygenase: KYT87_26345.
Step 4: N-Formylmaleamic acid <=> Maleamate. N-Formylmaleamic acid + H2O <=> Maleamate + Formate (R09126, EC 3.5.1.106). Catalysed by N-formylmaleamate deformylase: KYT87_26340.
Step 5: Maleamate <=> Maleic acid. Maleic acid + Ammonia <=> Maleamate + H2O (R03540, EC 3.5.1.107). Catalysed by maleamate amidohydrolase: KYT87_26350.
Step 6: Maleic acid <=> Fumarate (R01087, EC 5.2.1.1). Catalysed by maleate isomerase: KYT87_26335.

Homoprotocatechuate degradation, homoprotocatechuate => 2-oxohept-3-enedioate (module M00533, partly present):
Step 1: 3,4-Dihydroxyphenylacetate <=> 2-Hydroxy-5-carboxymethylmuconate semialdehyde. 3,4-Dihydroxyphenylacetate + Oxygen <=> 2-Hydroxy-5-carboxymethylmuconate semialdehyde (R03303, EC 1.13.11.15). Catalysed by 3,4-dihydroxyphenylacetate 2,3-dioxygenase: hpaD (KYT87_17395).
Step 2: 2-Hydroxy-5-carboxymethylmuconate semialdehyde <=> 5-Carboxymethyl-2-hydroxymuconate. 2-Hydroxy-5-carboxymethylmuconate semialdehyde + NAD+ + H2O <=> 5-Carboxymethyl-2-hydroxymuconate + NADH + H+ (R04418, EC 1.2.1.60). Catalysed by 5-carboxymethyl-2-hydroxymuconic-semialdehyde dehydrogenase: hpaE (KYT87_17400).
Step 3: 5-Carboxymethyl-2-hydroxymuconate <=> 5-Carboxy-2-oxohept-3-enedioate. Reaction R04379. No gene is listed for this step.
Step 4: 5-Carboxy-2-oxohept-3-enedioate <=> 2-Hydroxyhepta-2,4-dienedioate. 5-Carboxy-2-oxohept-3-enedioate <=> 2-Hydroxyhepta-2,4-dienedioate + CO2 (R04380, EC 4.1.1.68). Catalysed by 5-oxopent-3-ene-1,2,5-tricarboxylate decarboxylase / 2-hydroxyhepta-2,4-diene-1,7-dioate isomerase: KYT87_17405, KYT87_17410.
Step 5: 2-Hydroxyhepta-2,4-dienedioate <=> 2-Oxohept-3-enedioate. 2-Oxohept-3-enedioate <=> 2-Hydroxyhepta-2,4-dienedioate (R04134, EC 5.3.3.-). Catalysed by 5-oxopent-3-ene-1,2,5-tricarboxylate decarboxylase / 2-hydroxyhepta-2,4-diene-1,7-dioate isomerase: KYT87_17405, KYT87_17410.

Benzoate degradation, cyclohexanecarboxylic acid =>pimeloyl-CoA (module M00540, partly present):
Step 1: Cyclohexane-1-carboxylate <=> Cyclohexane-1-carbonyl-CoA. Cyclohexane-1-carboxylate + CoA + ATP <=> Cyclohexane-1-carbonyl-CoA + AMP + Diphosphate (R05620, EC 6.2.1.-). Catalysed by cyclohexanecarboxylate-CoA ligase: aliA (KYT87_17860).
Step 2: Cyclohexane-1-carbonyl-CoA <=> Cyclohex-1-ene-1-carbonyl-CoA. Cyclohexane-1-carbonyl-CoA + Acceptor <=> Cyclohex-1-ene-1-carbonyl-CoA + Reduced acceptor (R05619, EC 1.3.-.-). Catalysed by cyclohexanecarboxyl-CoA dehydrogenase: aliB (KYT87_17865).
Step 3: Cyclohex-1-ene-1-carbonyl-CoA <=> 2-Hydroxycyclohexane-1-carbonyl-CoA. Reaction R05600. No gene is listed for this step.
Step 4: 2-Hydroxycyclohexane-1-carbonyl-CoA <=> 2-Oxocyclohexane-1-carbonyl-CoA. 2-Hydroxycyclohexane-1-carbonyl-CoA + NAD+ <=> 2-Oxocyclohexane-1-carbonyl-CoA + NADH + H+ (R05582, EC 1.1.1.-). Catalysed by 2-hydroxycyclohexanecarboxyl-CoA dehydrogenase: badH (KYT87_17875).
Step 5: 2-Oxocyclohexane-1-carbonyl-CoA <=> Pimeloyl-CoA. 2-Oxocyclohexane-1-carbonyl-CoA + H2O <=> Pimeloyl-CoA (R05592, EC 3.1.2.-). Catalysed by 2-ketocyclohexanecarboxyl-CoA hydrolase: badI (KYT87_17870).

Benzoate degradation, benzoate => catechol / methylbenzoate => methylcatechol (module M00551, partly present):
Step 1: Benzoate <=> (1R,6S)-1,6-Dihydroxycyclohexa-2,4-diene-1-carboxylate. Reaction R05621. No gene is listed for this step.
Step 2: (1R,6S)-1,6-Dihydroxycyclohexa-2,4-diene-1-carboxylate <=> Catechol. (1R,6S)-1,6-Dihydroxycyclohexa-2,4-diene-1-carboxylate + NAD+ <=> Catechol + NADH + CO2 + H+ (R00813, EC 1.3.1.25). Catalysed by dihydroxycyclohexadiene carboxylate dehydrogenase: KYT87_16025.
Step 3: New starting compound: Toluate <=> cis-1,2-Dihydroxy-4-methylcyclohexa-3,5-diene-1-carboxylate. Reaction R05290. No gene is listed for this step.
Step 4: cis-1,2-Dihydroxy-4-methylcyclohexa-3,5-diene-1-carboxylate <=> 4-Methylcatechol. cis-1,2-Dihydroxy-4-methylcyclohexa-3,5-diene-1-carboxylate + NAD+ <=> 4-Methylcatechol + CO2 + NADH + H+ (R05292, EC 1.3.1.67). Catalysed by dihydroxycyclohexadiene carboxylate dehydrogenase: KYT87_16025.
Step 5: New starting compound: o-Toluate <=> 1,2-Dihydroxy-6-methylcyclohexa-3,5-dienecarboxylate. Reaction R05428. No gene is listed for this step.
Step 6: 1,2-Dihydroxy-6-methylcyclohexa-3,5-dienecarboxylate <=> 2,3-Dihydroxytoluene. 1,2-Dihydroxy-6-methylcyclohexa-3,5-dienecarboxylate + NAD+ <=> 2,3-Dihydroxytoluene + NADH + CO2 + H+ (R05314, EC 1.3.1.68). Catalysed by dihydroxycyclohexadiene carboxylate dehydrogenase: KYT87_16025.
Step 7: New starting compound: m-Methylbenzoate <=> 1,6-Dihydroxy-5-methylcyclohexa-2,4-dienecarboxylate. Reaction R05665. No gene is listed for this step.
Step 8: 1,6-Dihydroxy-5-methylcyclohexa-2,4-dienecarboxylate <=> 2,3-Dihydroxytoluene. 1,6-Dihydroxy-5-methylcyclohexa-2,4-dienecarboxylate + NAD+ <=> 2,3-Dihydroxytoluene + CO2 + NADH + H+ (R05309, EC 1.3.1.-). Catalysed by dihydroxycyclohexadiene carboxylate dehydrogenase: KYT87_16025.

Semi-phosphorylative Entner-Doudoroff pathway, gluconate => glycerate-3P (module M00308, partly present):
Step 1: D-Gluconic acid <=> 2-Dehydro-3-deoxy-D-gluconate. Reaction R01538. No gene is listed for this step.
Step 2: 2-Dehydro-3-deoxy-D-gluconate <=> 2-Dehydro-3-deoxy-6-phospho-D-gluconate. ATP + 2-Dehydro-3-deoxy-D-gluconate <=> ADP + 2-Dehydro-3-deoxy-6-phospho-D-gluconate (R01541, EC 2.7.1.45). Catalysed by 2-dehydro-3-deoxygluconokinase: KYT87_04235.
Step 3: 2-Dehydro-3-deoxy-6-phospho-D-gluconate <=> D-Glyceraldehyde 3-phosphate + Pyruvate (R05605, EC 4.1.2.14). Catalysed by 2-dehydro-3-deoxyphosphogluconate aldolase / (4S)-4-hydroxy-2-oxoglutarate aldolase: KYT87_04230.
Step 4: D-Glyceraldehyde 3-phosphate <=> 3-Phospho-D-glyceroyl phosphate. Reaction R01061 (gap), as in step 3 of module M00165.
Step 5: 3-Phospho-D-glyceroyl phosphate <=> 3-Phospho-D-glycerate. Reaction R01512 (KYT87_22870), as in step 2 of module M00165.

Assimilatory sulfate reduction, sulfate => H2S (module M00176, partly present):
Step 1: Sulfate <=> Adenylyl sulfate. ATP + Sulfate <=> Diphosphate + Adenylyl sulfate (R00529, EC 2.7.7.4). Catalysed by sulfate adenylyltransferase subunit 1: KYT87_07455; sulfate adenylyltransferase subunit 2: cysD (KYT87_07450).
Step 2: Adenylyl sulfate <=> 3'-Phosphoadenylyl sulfate. Reaction R00509. No gene is listed for this step.
Step 3: 3'-Phosphoadenylyl sulfate <=> Sulfite. Thioredoxin + 3'-Phosphoadenylyl sulfate <=> Thioredoxin disulfide + Sulfite + Adenosine 3',5'-bisphosphate (R02021, EC 1.8.4.8). Catalysed by phosphoadenosine phosphosulfate reductase: KYT87_07445.
Step 4: Sulfite <=> Hydrogen sulfide. Hydrogen sulfide + 3 NADP+ + 3 H2O <=> Sulfite + 3 NADPH + 3 H+ (R00858, EC 1.8.1.2). Catalysed by sulfite reductase (NADPH) flavoprotein alpha-component: KYT87_17475; sulfite reductase (NADPH) hemoprotein beta-component: KYT87_26940.

Dimethylsulfoniopropionate (DMSP) degradation, demethylation pathway, DMSP => methanethiol (module M00990, partly present):
Step 1: S,S-Dimethyl-beta-propiothetin <=> 3-(Methylthio)propanoate. Reaction R10333. No gene is listed for this step.
Step 2: 3-(Methylthio)propanoate <=> 3-(Methylthio)propanoyl-CoA. ATP + 3-(Methylthio)propanoate + CoA <=> AMP + Diphosphate + 3-(Methylthio)propanoyl-CoA (R10820, EC 6.2.1.44). Catalysed by 3-(methylthio)propionyl---CoA ligase: KYT87_10300.
Step 3: 3-(Methylthio)propanoyl-CoA <=> 3-(Methylthio)acryloyl-CoA. 3-(Methylthio)propanoyl-CoA + Acceptor <=> 3-(Methylthio)acryloyl-CoA + Reduced acceptor (R11130, EC 1.3.99.41). Catalysed by 3-(methylsulfanyl)propanoyl-CoA dehydrogenase: KYT87_07415, KYT87_10295.
Step 4: 3-(Methylthio)acryloyl-CoA <=> Methanethiol + Acetaldehyde. Reaction R10936. No gene is listed for this step.

Further reactions:
Acetyl-CoA <=> Malonyl-CoA. ATP + Acetyl-CoA + HCO3- <=> ADP + Orthophosphate + Malonyl-CoA (R00742, EC 6.4.1.2). Catalysed by acetyl-CoA carboxylase, biotin carboxylase subunit: accC (KYT87_02650), KYT87_16545; acetyl-CoA carboxylase carboxyl transferase subunit alpha: KYT87_19160; acetyl-CoA carboxylase carboxyl transferase subunit beta: accD (KYT87_06455); acetyl-CoA carboxylase biotin carboxyl carrier protein: accB (KYT87_02645), KYT87_16540; acetyl-CoA/propionyl-CoA/long-chain acyl-CoA carboxylase, biotin carboxylase, biotin carboxyl carrier protein: KYT87_14455.
3-Hydroxypropionyl-CoA <=> Propenoyl-CoA. 3-Hydroxypropionyl-CoA <=> Propenoyl-CoA + H2O (R03045, EC 4.2.1.116, 4.2.1.17). Catalysed by enoyl-CoA hydratase: KYT87_01755; 3-hydroxyacyl-CoA dehydrogenase / enoyl-CoA hydratase / 3-hydroxybutyryl-CoA epimerase: KYT87_18950; 3-hydroxypropionyl-coenzyme A dehydratase: KYT87_15855.
Propenoyl-CoA <=> Propanoyl-CoA. Propanoyl-CoA + NADP+ <=> Propenoyl-CoA + NADPH + H+ (R00919, EC 1.3.1.-). Catalysed by acrylyl-CoA reductase (NADPH): KYT87_10450, KYT87_26105.
Propanoyl-CoA <=> (S)-Methylmalonyl-CoA. ATP + Propanoyl-CoA + HCO3- <=> ADP + Orthophosphate + (S)-Methylmalonyl-CoA (R01859, EC 6.4.1.3). Catalysed by acetyl-CoA/propionyl-CoA/long-chain acyl-CoA carboxylase, biotin carboxylase, biotin carboxyl carrier protein: KYT87_14455.
2-Methylfumaryl-CoA <=> 3-Methylfumaryl-CoA (R09283, EC 5.4.1.3). Catalysed by 2-methylfumaryl-CoA isomerase: KYT87_15845.
Crotonoyl-CoA <=> (S)-3-Hydroxybutanoyl-CoA. (S)-3-Hydroxybutanoyl-CoA <=> Crotonoyl-CoA + H2O (R03026, EC 4.2.1.17). Catalysed by enoyl-CoA hydratase: KYT87_01755; 3-hydroxyacyl-CoA dehydrogenase / enoyl-CoA hydratase / 3-hydroxybutyryl-CoA epimerase: KYT87_18950.
